Lactobacillus animalis strain 381-IL-28 (Tjmoutinho/Lactobacillus): Exchange and demand reactions
Organism: Ligilactobacillus animalis
90 reactions.

Boundary reactions, extracellular, both ways: H+; L-methionine R-oxide; Pb; Glycine; L-alanylglycine; ala-L-Thr-L; ala-L-glu-L; Salicin; Cd2+; GLUM; D-Fructose; H2O; L-Glutamate; Na+; Cu2+; Glycerol-3-phosphate; D-Mannitol; Cys-Gly; Fe2+; Maltose; Nicotinamide ribonucleotide; Glycerol; Gly-Met; Phosphate; L-Methionine; Zn2+; ala-L-asp-L; Sucrose; Dulcose; Gly-Phe; D-Serine; L-Serine; Ferrichrome; D-Methionine; N-Acetyl-D-glucosamine; Butyro-betaine; Gly-Cys; Ursin; XAN; Gly-Gln; Riboflavin; Sorbitol; D-Alanine; Mg; D-Mannose; L-Lysine; BET; Gly-Tyr; fe3; Mn2+; ARSENOBETAINE; L-Methionine S-oxide; Hg2+; Ala-Leu; gly-asp-L; D-Glucose; TRHL; D-Ribose; HYXN; crotonobetaine; gly-pro-L; Gly-Leu; O2; gly-glu-L; Ala-Gln; Uracil; met-L-ala-L; gly-asn-L; K+; Ala-His; CELB; CO2; Thiamin; Spermidine; Sulfate; L-Isoleucine; Menaquinone 7; Folate; Heme; Lanosterol; L-Arginine; ocdca; Co2+; CoA; L-Tryptophan; Dephospho-CoA; Ca2+; Cl-; L-Valine.
Boundary reactions, cytosol, both ways: Biomass.